# Lysine biosynthesis - Mycobacterium canettii CIPT 140060008
KEGG pathway mcq00300
Organism: Mycobacterium canettii CIPT 140060008 (Prokaryotes > Bacteria > Actinomycetota > Mycobacterium)
Genes are placed on KEGG's reference pathway by orthology. The organism may not use every step.
Class: Metabolism > Amino acid metabolism

## Lysine biosynthesis, succinyl-DAP pathway, aspartate => lysine (module M00016, complete in this genome)
(1) L-Aspartate => 4-Phospho-L-aspartate. ATP + L-Aspartate <=> ADP + 4-Phospho-L-aspartate (R00480, EC 2.7.2.4). Catalysed by aspartate kinase: ask (BN44_120108).
(2) 4-Phospho-L-aspartate => L-Aspartate 4-semialdehyde. L-Aspartate 4-semialdehyde + Orthophosphate + NADP+ <=> 4-Phospho-L-aspartate + NADPH + H+ (R02291, EC 1.2.1.11). Catalysed by aspartate-semialdehyde dehydrogenase: asd (BN44_120107).
(3) L-Aspartate 4-semialdehyde => (2S,4S)-4-Hydroxy-2,3,4,5-tetrahydrodipicolinate. L-Aspartate 4-semialdehyde + Pyruvate <=> (2S,4S)-4-Hydroxy-2,3,4,5-tetrahydrodipicolinate + H2O (R10147, EC 4.3.3.7). Catalysed by 4-hydroxy-tetrahydrodipicolinate synthase: dapA (BN44_60213).
(4) (2S,4S)-4-Hydroxy-2,3,4,5-tetrahydrodipicolinate => 2,3,4,5-Tetrahydrodipicolinate. 2,3,4,5-Tetrahydrodipicolinate + NAD+ + H2O <=> (2S,4S)-4-Hydroxy-2,3,4,5-tetrahydrodipicolinate + NADH + H+ (R04198, EC 1.17.1.8). Catalysed by 4-hydroxy-tetrahydrodipicolinate reductase: dapB (BN44_60235). Alternatively: 2,3,4,5-Tetrahydrodipicolinate + NADP+ + H2O <=> (2S,4S)-4-Hydroxy-2,3,4,5-tetrahydrodipicolinate + NADPH + H+ (R04199, EC 1.17.1.8). Catalysed by 4-hydroxy-tetrahydrodipicolinate reductase: dapB.
(5) 2,3,4,5-Tetrahydrodipicolinate => N-Succinyl-2-L-amino-6-oxoheptanedioate. Succinyl-CoA + 2,3,4,5-Tetrahydrodipicolinate + H2O <=> CoA + N-Succinyl-2-L-amino-6-oxoheptanedioate (R04365, EC 2.3.1.117). Catalysed by 2,3,4,5-tetrahydropyridine-2,6-dicarboxylate N-succinyltransferase: BN44_11342.
(6) N-Succinyl-2-L-amino-6-oxoheptanedioate <=> N-Succinyl-LL-2,6-diaminoheptanedioate. N-Succinyl-LL-2,6-diaminoheptanedioate + 2-Oxoglutarate <=> N-Succinyl-2-L-amino-6-oxoheptanedioate + L-Glutamate (R04475, EC 2.6.1.17). Catalysed by acetylornithine/N-succinyldiaminopimelate aminotransferase: argD (BN44_20217); N-succinyldiaminopimelate aminotransferase: BN44_10939.
(7) N-Succinyl-LL-2,6-diaminoheptanedioate => LL-2,6-Diaminoheptanedioate. N-Succinyl-LL-2,6-diaminoheptanedioate + H2O <=> Succinate + LL-2,6-Diaminoheptanedioate (R02734, EC 3.5.1.18). Catalysed by succinyl-diaminopimelate desuccinylase: dapE (BN44_11343).
(8) LL-2,6-Diaminoheptanedioate <=> meso-2,6-Diaminoheptanedioate (R02735, EC 5.1.1.7). Catalysed by diaminopimelate epimerase: dapF (BN44_60182).
(9) meso-2,6-Diaminoheptanedioate => L-Lysine. meso-2,6-Diaminoheptanedioate <=> L-Lysine + CO2 (R00451, EC 4.1.1.20). Catalysed by diaminopimelate decarboxylase: lysA (BN44_11447).

## Further reactions
- meso-2,6-Diaminoheptanedioate => UDP-N-acetylmuramoyl-L-alanyl-gamma-D-glutamyl-meso-2,6-diaminopimelate. ATP + UDP-N-acetylmuramoyl-L-alanyl-D-glutamate + meso-2,6-Diaminoheptanedioate <=> ADP + Orthophosphate + UDP-N-acetylmuramoyl-L-alanyl-gamma-D-glutamyl-meso-2,6-diaminopimelate (R02788, EC 6.3.2.13). Catalysed by UDP-N-acetylmuramoyl-L-alanyl-D-glutamate--2,6-diaminopimelate ligase: murE (BN44_50091).
- UDP-N-acetylmuramoyl-L-alanyl-gamma-D-glutamyl-meso-2,6-diaminopimelate => UDP-N-acetylmuramoyl-L-alanyl-D-glutamyl-6-carboxy-L-lysyl-D-alanyl-D-alanine. ATP + UDP-N-acetylmuramoyl-L-alanyl-gamma-D-glutamyl-meso-2,6-diaminopimelate + D-Alanyl-D-alanine <=> ADP + Orthophosphate + UDP-N-acetylmuramoyl-L-alanyl-D-glutamyl-6-carboxy-L-lysyl-D-alanyl-D-alanine (R04617, EC 6.3.2.10). Catalysed by UDP-N-acetylmuramoyl-tripeptide--D-alanyl-D-alanine ligase: murF (BN44_50090).
- L-Homoserine <=> L-Aspartate 4-semialdehyde. L-Homoserine + NAD+ <=> L-Aspartate 4-semialdehyde + NADH + H+ (R01773, EC 1.1.1.3). Catalysed by homoserine dehydrogenase: thrA (BN44_11448).
- L-Homoserine <=> L-Aspartate 4-semialdehyde. L-Homoserine + NADP+ <=> L-Aspartate 4-semialdehyde + NADPH + H+ (R01775, EC 1.1.1.3). Catalysed by homoserine dehydrogenase: thrA.

## Modules complete in this genome
- Lysine biosynthesis, succinyl-DAP pathway, aspartate => lysine (M00016)
